One subsystem of filtered-Reactions.tbl (DriesClose/Validation-PaRMMoSaHN), a genome-scale metabolic model of an organism or community that the file does not name: 5 reactions and 4 genes.

reaction | equation | compartment | EC | gene rule | PMID
L-Tryptophan:2-oxoglutarate aminotransferase | 2-Oxoglutarate + L-Tryptophan <=> L-Glutamate + Indolepyruvate | cytosol | 2.6.1.1, 2.6.1.57, 2.6.1.27 | BCPNCO_02110 or BCPNCO_09390 or BCPNCO_12185 | -
5-Hydroxy-L-tryptophan:2-oxoglutarate aminotransferase | 2-Oxoglutarate + 5-Hydroxy-L-tryptophan <=> L-Glutamate + 5-Hydroxyindolepyruvate | cytosol | 2.6.1.1, 2.6.1.57, 2.6.1.27 | BCPNCO_02110 or BCPNCO_09390 or BCPNCO_12185 | -
3-(aryl)acrylate reductase | ETF-Reduced + (E)-Cinnamate => H+ + ETF-Oxidized + Phenylpropanoate | cytosol | 1.3.8.15 | BCPNCO_13900 | -
3-(aryl)acrylate reductase | ETF-Reduced + (2E)-3-(1H-indol-3-yl)prop-2-enoate => H+ + ETF-Oxidized + 3-(1H-indol-3-yl)propanoate | cytosol | 1.3.8.15 | BCPNCO_13900 | -
3-(aryl)acrylate reductase | ETF-Reduced + 4-Coumarate => H+ + ETF-Oxidized + Phloretate | cytosol | 1.3.8.15 | BCPNCO_13900 | -

Genes: BCPNCO_02110, BCPNCO_09390, BCPNCO_12185, BCPNCO_13900

Subsystem: L-tyrosine degradation V (Stickland reaction)